One subsystem of AU3 (SystemsBioinformatics/pub-data), a genome-scale metabolic model of Lactiplantibacillus plantarum WCFS1: 21 reactions and 45 genes.

1. Pyruvate carboxylase, EC 6.4.1.1
   Pyruvate + ATP C10H12N5O13P3 + Bicarbonate -> ADP C10H12N5O10P2 + Phosphate + H+ + Oxaloacetate  (cytosol)
   Genes: (lp_1678) or (lp_2136)

2. Malate dehydrogenase, EC 1.1.1.299, 1.1.1.37
   L-Malate + NAD+ <-> Oxaloacetate + NADH + H+  (cytosol)
   Genes: (lp_0537) or (lp_1245) or (lp_1101) or (lp_2349) or (lp_0350) or (lp_3150)

3. Succinyl-coA reductase (NADPH), EC 1.2.1.76
   H+ + Succinyl-CoA + NADPH <-> CoA + NADP+ + Succinic semialdehyde  (cytosol)
   Genes: lp_3092

4. Gamma-hydroxybutyrate dehydrogenase (NADPH), EC 1.1.1.-, 1.1.1.
   NADPH + H+ + Succinic semialdehyde <-> NADP+ + Gamma-hydroxybutyrate  (cytosol)
   Genes: lp_2548

5. Acetate kinase, EC 2.7.2.1, 2.7.2.15
   ATP C10H12N5O13P3 + Acetate <-> Acetyl phosphate + ADP C10H12N5O10P2  (cytosol)
   Genes: (lp_0210) or (lp_2242) or (lp_0310)

6. Phosphotransacetylase, EC 2.3.1.8
   Acetyl-CoA + Phosphate <-> CoA + Acetyl phosphate  (cytosol)
   Genes: lp_0807

7. Succinate dehydrogenase, EC 1.3.5.1
   FAD + Succinate <-> Fumarate + FADH2  (cytosol)
   Genes: (lp_2733) or (lp_0952) or (lp_0055) or (lp_2732) or (lp_3491) or (lp_1425) or (lp_1424)

8. Fumarase, EC 4.2.1.2
   H2O + Fumarate <-> L-Malate  (cytosol)
   Genes: (lp_1112) or (lp_1089) or (lp_1090 and lp_1089)

9. Formate-tetrahydrofolate ligase, EC 6.3.4.3
   Formate + 5,6,7,8-Tetrahydrofolate + ATP C10H12N5O13P3 -> 10-Formyltetrahydrofolate + ADP C10H12N5O10P2 + Phosphate  (cytosol)
   Genes: (lp_1779) or (lp_1599)

10. Methenyltetrahydrofolate cyclohydrolase, EC 1.5.1.15, 3.5.4.9
   5,10-Methenyltetrahydrofolate + H2O <-> 10-Formyltetrahydrofolate + H+  (cytosol)
   Genes: (lp_1779) or (lp_1599)

11. Acetyl-CoA synthetase, EC 6.2.1.1
   ATP C10H12N5O13P3 + Acetate + CoA -> AMP C10H12N5O7P + Diphosphate + Acetyl-CoA  (cytosol)
   Genes: (lp_0578) or (lp_0581) or (lp_2019)

12. Acetyl-CoA carboxylase, EC 6.4.1.2
   Acetyl-CoA + ATP C10H12N5O13P3 + Bicarbonate -> H+ + Malonyl CoA C24H33N7O19P3S + ADP C10H12N5O10P2 + Phosphate  (cytosol)
   Genes: (lp_1678 and lp_1679 and lp_1676 and lp_1680) or (lp_1678 and lp_1680 and lp_1676 and lp_0591) or (lp_2136 and lp_1680 and lp_1676 and lp_1679) or (lp_2136 and lp_1680 and lp_1676 and lp_0591) or (lp_1679 and lp_1676) or (lp_1679 and lp_0362) or (lp_1676 and lp_0591) or (lp_0362 and lp_0591) or (lp_1678 and lp_0337 and lp_1679 and lp_1676 and lp_1680) or (lp_1678 and lp_1680 and lp_1679 and lp_1676 and lp_0854) or (lp_1678 and lp_1680 and lp_0337 and lp_1676 and lp_0854) or (lp_1678 and lp_0337 and lp_1679 and lp_1676 and lp_0854) or (lp_1678 and lp_0337 and lp_1676 and lp_0854) or (lp_1678 and lp_0337 and lp_1679 and lp_1680 and lp_0854) or (lp_1678 and lp_0337 and lp_1680 and lp_0854) or (lp_1678 and lp_0337 and lp_1679 and lp_0854) or (lp_1678 and lp_0337 and lp_0854) or (lp_1680 and lp_0337 and lp_1679 and lp_1676 and lp_0854) or (lp_1680 and lp_0337 and lp_1676 and lp_0854) or (lp_1679 and lp_0337 and lp_1676 and lp_0854) or (lp_0337 and lp_1676 and lp_0854) or (lp_1680 and lp_0337 and lp_1679 and lp_0854) or (lp_1680 and lp_0337 and lp_0854) or (lp_1679 and lp_0337 and lp_0854) or (lp_0337 and lp_0854) or (lp_1678 and lp_0337 and lp_1676 and lp_1680) or (lp_1678 and lp_0337 and lp_1676 and lp_1679) or (lp_1678 and lp_0337 and lp_1676) or (lp_1678 and lp_0337 and lp_1679 and lp_1680) or (lp_1678 and lp_0337 and lp_1680) or (lp_1678 and lp_0337 and lp_1679) or (lp_1678 and lp_0337) or (lp_1679 and lp_0337 and lp_1676 and lp_1680) or (lp_0337 and lp_1676 and lp_1680) or (lp_0337 and lp_1676 and lp_1679) or (lp_0337 and lp_1676) or (lp_1679 and lp_0337 and lp_1680) or (lp_0337 and lp_1680) or (lp_0337 and lp_1679) or (lp_0337)

13. Phosphate acetyltransferase, EC 2.3.1.222, 2.3.1.8
   Propanoyl-CoA + Phosphate -> CoA + Propanoyl phosphate  (cytosol)
   Genes: lp_0807

14. Phosphoenolpyruvate synthase, EC 2.7.9.2
   Pyruvate + ATP C10H12N5O13P3 + H2O -> 2 H+ + Phosphate + AMP C10H12N5O7P + Phosphoenolpyruvate  (cytosol)
   Genes: lp_1912

15. 3-hydroxyisobutyrate dehydrogenase, EC 1.1.1.35
   NAD+ + 3-Hydroxy-2-methylpropanoate -> H+ + NADH + (S)-Methylmalonate semialdehyde  (cytosol)
   Genes: lp_2548

16. Methylenetetrahydrofolate dehydrogenase (NADP), EC 1.5.1.5
   5,10-Methylenetetrahydrofolate + NADP+ <-> NADPH + 5,10-Methenyltetrahydrofolate  (cytosol)
   Genes: lp_1599

17. Malonic semialdehyde reductase, EC 1.1.1.-, 1.1.1.298
   H+ + Malonate semialdehyde + NADPH -> NADP+ + 3-Hydroxypropanoate  (cytosol)
   Genes: (lp_3096) or (lp_3026) or (lp_3110) or (lp_2851) or (lp_2568) or (lp_2089)

18. 5, 10 methylenetetrahydrofolate reductase NADPH, EC 1.5.1.20
   NADPH + 5,10-Methylenetetrahydrofolate + H+ -> 5-Methyltetrahydrofolate + NADP+  (cytosol)
   Genes: lp_1374

19. Propionyl-CoA carboxylase, EC 6.4.1.3
   Propanoyl-CoA + ATP C10H12N5O13P3 + Bicarbonate -> H+ + Phosphate + ADP C10H12N5O10P2 + (S)-Methylmalonyl-CoA  (cytosol)
   Genes: (lp_1679 and lp_1676) or (lp_1679 and lp_0362) or (lp_1676 and lp_0591) or (lp_0362 and lp_0591)

20. Pyruvate,phosphate dikinase., EC 2.7.9.1
   ATP C10H12N5O13P3 + Pyruvate + Phosphate -> AMP C10H12N5O7P + Phosphoenolpyruvate + Diphosphate + H+  (cytosol)
   Genes: (lp_1274) or (lp_1912)

21. 5 10 methylenetetrahydrofolatereductase  NADPH, EC 1.5.1.20
   2 H+ + NADPH + 5,10-Methylenetetrahydrofolate -> NADP+ + 5-Methyltetrahydrofolate  (cytosol)
   Genes: lp_1374

Genes: lp_1678, lp_2136, lp_3092, lp_0210, lp_2242, lp_0310, lp_2733, lp_0952, lp_0055, lp_2732, lp_3491, lp_1425, lp_1424, lp_1779, lp_1599, lp_1679, lp_1676, lp_1680, lp_0591, lp_0362, lp_0337, lp_0854, lp_0578, lp_0581, lp_2019, lp_0807, lp_1112, lp_1089, lp_1090, lp_1912, lp_2548, lp_0537, lp_1245, lp_1101, lp_2349, lp_0350, lp_3150, lp_3096, lp_3026, lp_3110, lp_2851, lp_2568, lp_2089, lp_1374, lp_1274

Subsystem: map00720